AGORA2 Escherichia coli H489: Vitamin B12 metabolism
Organism: Escherichia coli H489
21 reactions and 15 genes.

1. adenosylcobinamide amidohydrolase (ADCOBASr), EC 3.5.1.90
   adenosyl-cobyric acid + 1-Aminopropan-2-ol <=> Adenosyl cobinamide + H2O  (cytosol)
   Genes: WP_001300506.1

2. Adenosyl cobinamide kinase (ADOCBIK), EC 2.7.1.156
   Adenosyl cobinamide + ATP => Adenosyl cobinamide phosphate + ADP + H+  (cytosol)
   Genes: ERGG_RS14200 or (ERGG_RS05815 or WP_000951777.1)

3. Adenosyl cobinamide phosphate guanyltransferase (ACBIPGT), EC 2.7.1.156
   Adenosyl cobinamide phosphate + GTP + H+ => Adenosine-GDP-cobinamide + Diphosphate  (cytosol)
   Genes: 656404.3.1785_35.peg

4. Adenosylcobalamin 5-phosphate synthase (ADOCBLS), EC 3.1.3.73
   Adenosine-GDP-cobinamide + N1-(alpha-D-ribosyl)-5,6-dimethylbenzimidazole => Adenosylcobalamin + GMP + H+  (cytosol)
   Genes: 656404.3.1784_37.peg

5. cob(I)alamin adenosyltransferase (CBLAT), EC 2.5.1.17
   ATP + Cob(I)alamin + H+ <=> Adenosylcobalamin + triphosphate(5-)  (cytosol)

6. Cobinamide adenyltransferase (CBIAT), EC 2.5.1.17
   ATP + Cobinamide + H+ <=> Adenosyl cobinamide + triphosphate(5-)  (cytosol)
   Genes: ERGG_RS17520

7. Adenosyl cobinamide kinase (GTP) (ADOCBIK2), EC 2.7.1.156
   Adenosyl cobinamide + GTP => Adenosyl cobinamide phosphate + GDP + H+  (cytosol)
   Genes: ERGG_RS14200 or (WP_000951777.1 or ERGG_RS05815)

8. adenosylcobinamide-phosphate synthase (ADCPS1), EC 6.3.1.10
   adenosyl-cobyric acid + 1-Aminopropan-2-ol + ATP => Adenosyl cobinamide + ADP + H+ + phosphate  (cytosol)
   Genes: 656404.3.870.peg

9. adenosylcobinamide-phosphate synthase (ADCPS2), EC 6.3.1.10
   adenosyl-cobyric acid + D-1-Aminopropan-2-ol O-phosphate + ATP => Adenosyl cobinamide phosphate + ADP + H+ + phosphate  (cytosol)
   Genes: 656404.3.870.peg

10. precorrin-4 C11-methyltransferase (CPC4MT), EC 2.1.1.133
   S-Adenosyl-L-methionine + cobalt-precorrin 4 => S-Adenosyl-L-homocysteine + cobalt-precorrin 5 + H+  (cytosol)

11. S adenosyl L methionine precorrin 1 C methyltransferase (P1CM)
   S-Adenosyl-L-methionine + Precorrin 1 <=> S-Adenosyl-L-homocysteine + dihydrosirohydrochlorin  (cytosol)
   Genes: ERGG_RS03700

12. S adenosyl L methionine uroporphyrinogen III C methyltransferase (UPP3MT3)
   S-Adenosyl-L-methionine + Uroporphyrinogen III <=> S-Adenosyl-L-homocysteine + H+ + Precorrin 1  (cytosol)
   Genes: ERGG_RS03700

13. sirohydrochlorin dehydrogenase (NAD) (SHCHD2), EC 1.3.1.76, 2.1.1.107
   dihydrosirohydrochlorin + NAD+ => H+ + NADH + sirohydrochlorin  (cytosol)
   Genes: 656404.3.4035_1.peg or 656404.3.4035_1.peg

14. sirohydrochlorin ferrochelatase (SHCHF), EC 2.1.1.107, 1.3.1.76, 4.99.1.4
   Fe2+ + sirohydrochlorin => 3 H+ + Siroheme  (cytosol)
   Genes: ERGG_RS03700

15. precorrin-5 C1-methyltransferase (CPC5MT), EC 2.1.1.-
   S-Adenosyl-L-methionine + cobalt-precorrin 5 + H2O => Acetaldehyde + S-Adenosyl-L-homocysteine + cobalt-precorrin 6 + H+  (cytosol)

16. Oxygen Independent coproporphyrinogen-III oxidase (CPPPGO2), EC 1.3.99.22
   2 S-Adenosyl-L-methionine + Coproporphyrinogen III => 2 CO2 + 2 5-Deoxyadenosine + 2 L-methionine + Protoporphyrinogen IX  (cytosol)
   Genes: ERGG_RS02110

17. protoporphyrinogen oxidase (anaerobic) (PPPGO3), EC 1.3.3.4
   3 Fumarate + Protoporphyrinogen IX => Protoporphyrin + 3 Succinate  (cytosol)
   Genes: ERGG_RS00940

18. cob(II)yrinic acid a,c-diamide reductase (CYRDAR), EC 1.16.8.1
   2 Cob(II)yrinate a,c diamide + NADH => 2 Cob(I)yrinate a,c diamide + H+ + NAD+  (cytosol)

19. cob(I)yrinic acid a,c-diamide adenosyltransferase (CYRDAAT), EC 2.5.1.17
   ATP + Cob(I)yrinate a,c diamide + H+ => Adenosyl cobyrinate diamide + triphosphate(5-)  (cytosol)
   Genes: 656404.3.1067_31.peg or 656404.3.2280_31.peg

20. L threonine kinase (LTHRK), EC 2.7.1.177
   ATP + L-threonine => ADP + H+ + L-Threonine O-3-phosphate  (cytosol)

21. alpha-ribazole 5-phosphate phosphatase (RZ5PP), EC 3.1.3.-
   N1-(5-Phospho-alpha-D-ribosyl)-5,6-dimethylbenzimidazole + H2O => phosphate + N1-(alpha-D-ribosyl)-5,6-dimethylbenzimidazole  (cytosol)
   Genes: ERGG_RS20680